Thiobacillus_2-1 (MedicineAndTheMicrobiome/AnalysisTools): Reactions with no subsystem (part 2 of 7)
Organism: an organism or community that the file does not name
1066 reactions.

148. coproporphyrinogen-III:S-adenosyl-L-methionine (rxn04704), EC 1.3.98.3, 1.3.99.22
   2 S-Adenosyl-L-methionine_cytosolic + CoproporphyrinogenIII_cytosolic <=> 2 CO2_cytosolic + 2 L-Methionine_cytosolic + ProtoporphyrinogenIX_cytosolic + 2 5'-Deoxyadenosine_cytosolic  (cytoplasm)

149. carbamate hydro-lyase (rxn05064), EC 3.5.1.110, 4.2.1.104
   2 H_cytosolic + Carbamate_cytosolic <=> CO2_cytosolic + NH3_cytosolic  (cytoplasm)

150. CO2 transport via diffusion (rxn05467)
   CO2_extracellular [extracellular] <=> CO2_cytosolic [cytoplasm]

151. rxn05938, EC 1.2.7.1
   H_cytosolic + CO2_cytosolic + Acetyl-CoA_cytosolic + Reducedferredoxin_cytosolic <=> CoA_cytosolic + Pyruvate_cytosolic + Oxidizedferredoxin_cytosolic  (cytoplasm)

152. Succinyl-CoA:glycine C-succinyl-transferase(decarboxylating) (rxn00274), EC 2.3.1.29
   Acetyl-CoA_cytosolic + Glycine_cytosolic <=> CoA_cytosolic + L-2-Amino-acetoacetate_cytosolic  (cytoplasm)

153. L-2-amino-3-oxobutanoate decarboxylation (spontaneous) (rxn02666)
   H_cytosolic + L-2-Amino-acetoacetate_cytosolic => CO2_cytosolic + Aminoacetone_cytosolic  (cytoplasm)

154. Phosphatidylserine decarboxylase (n-C12:0) (rxn09197), EC 4.1.1.65
   2 H_cytosolic + phosphatidylserine-didodecanoyl_cytosolic <=> CO2_cytosolic + phosphatidylethanolamine-didodecanoyl_cytosolic  (cytoplasm)

155. Phosphatidylserine decarboxylase (n-C14:0) (rxn09198), EC 4.1.1.65
   2 H_cytosolic + phosphatidylserine-ditetradecanoyl_cytosolic <=> CO2_cytosolic + phosphatidylethanolamine-ditetradecanoyl_cytosolic  (cytoplasm)

156. Phosphatidylserine decarboxylase (n-C14:1) (rxn09199), EC 4.1.1.65
   2 H_cytosolic + phosphatidylserine-ditetradec-7-enoyl_cytosolic <=> CO2_cytosolic + phosphatidylethanolamine-ditetradec-7-enoyl_cytosolic  (cytoplasm)

157. Phosphatidylserine decarboxylase (n-C16:0) (rxn09200), EC 4.1.1.65
   2 H_cytosolic + phosphatidylserine-dihexadecanoyl_cytosolic <=> CO2_cytosolic + phosphatidylethanolamine-dihexadecanoyl_cytosolic  (cytoplasm)

158. Phosphatidylserine decarboxylase (n-C16:1) (rxn09201), EC 4.1.1.65
   2 H_cytosolic + phosphatidylserine-dihexadec-9-enoyl_cytosolic <=> CO2_cytosolic + phosphatidylethanolamine-dihexadec-9enoyl_cytosolic  (cytoplasm)

159. Phosphatidylserine decarboxylase (n-C18:0) (rxn09202), EC 4.1.1.65
   2 H_cytosolic + phosphatidylserine-dioctadecanoyl_cytosolic <=> CO2_cytosolic + phosphatidylethanolamine-dioctadecanoyl_cytosolic  (cytoplasm)

160. Phosphatidylserine decarboxylase (n-C18:1) (rxn09203), EC 4.1.1.65
   2 H_cytosolic + phosphatidylserine-dioctadec-11-enoyl_cytosolic <=> CO2_cytosolic + phosphatidylethanolamine-dioctadec-11-enoyl_cytosolic  (cytoplasm)

161. isoheptadecanoyl-phosphatidylserine decarboxylase (rxn10232), EC 4.1.1.65
   2 H_cytosolic + Diisoheptadecanoylphosphatidylserine_cytosolic <=> CO2_cytosolic + Diisoheptadecanoylphosphatidylethanolamine_cytosolic  (cytoplasm)

162. anteisoheptadecanoyl-phosphatidylserine decarboxylase (rxn10233), EC 4.1.1.65
   2 H_cytosolic + Dianteisoheptadecanoylphosphatidylserine_cytosolic <=> CO2_cytosolic + Dianteisoheptadecanoylphosphatidylethanolamine_cytosolic  (cytoplasm)

163. isotetradecanoyl-phosphatidylserine decarboxylase (rxn10234), EC 4.1.1.65
   2 H_cytosolic + Diisotetradecanoylphosphatidylserine_cytosolic <=> CO2_cytosolic + Diisotetradecanoylphosphatidylethanolamine_cytosolic  (cytoplasm)

164. isopentadecanoyl-phosphatidylserine decarboxylase (rxn10235), EC 4.1.1.65
   2 H_cytosolic + Diisopentadecanoylphosphatidylserine_cytosolic <=> CO2_cytosolic + Diisopentadecanoylphosphatidylethanolamine_cytosolic  (cytoplasm)

165. anteisopentadecanoyl-phosphatidylserine decarboxylase (rxn10236), EC 4.1.1.65
   2 H_cytosolic + Dianteisopentadecanoylphosphatidylserine_cytosolic <=> CO2_cytosolic + Dianteisopentadecanoylphosphatidylethanolamine_cytosolic  (cytoplasm)

166. isohexadecanoyl-phosphatidylserine decarboxylase (rxn10237), EC 4.1.1.65
   2 H_cytosolic + Diisohexadecanoylphosphatidylserine_cytosolic <=> CO2_cytosolic + Diisohexadecanoylphosphatidylethanolamine_cytosolic  (cytoplasm)

167. Adenosylmethionine decarboxylase (ADMDC), EC 4.1.1.50
   H_cytosolic + S-Adenosyl-L-methionine_cytosolic <=> CO2_cytosolic + S-Adenosylmethioninamine  (cytoplasm)

168. spermidine synthase (SPMS), EC 2.5.1.16
   Putrescine_cytosolic + S-Adenosylmethioninamine => H_cytosolic + Spermidine_cytosolic + 5-Methylthioadenosine_cytosolic  (cytoplasm)

169. 5'-Methylthioadenosine:orthophosphate (rxn01022), EC 2.4.2.28
   Phosphate_cytosolic + H_cytosolic + 5-Methylthioadenosine_cytosolic <=> Adenine_cytosolic + methylthioribose-1-phosphate_cytosolic  (cytoplasm)

170. 5-methylthioribose-1-phosphate isomerase (MTRI), EC 5.3.1.23
   methylthioribose-1-phosphate_cytosolic <=> 5-Methylthio-5-deoxy-D-ribulose 1-phosphate  (cytoplasm)

171. 5-Methylthio-5-deoxy-D-ribulose 1-phosphate dehydratase (MDRPD), EC 4.2.1.109
   5-Methylthio-5-deoxy-D-ribulose 1-phosphate => H2O_cytosolic + 2,3-diketo-5-methylthio-1-phosphopentane  (cytoplasm)

172. 2,3-diketo-5-methylthio-1-phosphopentane degradation reaction (DKMPPD2)
   3 H2O_cytosolic + 2,3-diketo-5-methylthio-1-phosphopentane => Phosphate_cytosolic + 6 H_cytosolic + Formate_cytosolic + 2-keto-4-methylthiobutyrate  (cytoplasm)

173. 2-keto-4-methylthiobutyrate transamination (UNK3), EC 2.6.1.5, 2.6.1.57
   L-Glutamate_cytosolic + 2-keto-4-methylthiobutyrate => 2-Oxoglutarate_cytosolic + L-Methionine_cytosolic  (cytoplasm)

174. L-Glutamate:NADP+ oxidoreductase (transaminating) (rxn00085_GLUSy), EC 1.4.1.13
   H_cytosolic + NADPH_cytosolic + L-Glutamine_cytosolic + 2-Oxoglutarate_cytosolic => NADP_cytosolic + 2 L-Glutamate_cytosolic  (cytoplasm)

175. L-Glutamate:ammonia ligase (ADP-forming) (rxn00187), EC 6.3.1.2
   ATP_cytosolic + NH3_cytosolic + L-Glutamate_cytosolic => Phosphate_cytosolic + H_cytosolic + ADP_cytosolic + L-Glutamine_cytosolic  (cytoplasm)

176. ATP:adenylylsulfate 3'-phosphotransferase (rxn00361), EC 2.7.1.25
   ATP_cytosolic + APS_cytosolic <=> ADP_cytosolic + 3-phosphoadenylylsulfate_cytosolic  (cytoplasm)

177. ATP:CMP phosphotransferase (rxn00364), EC 2.7.4.14, 2.7.4.25
   ATP_cytosolic + CMP_cytosolic <=> ADP_cytosolic + CDP_cytosolic  (cytoplasm)

178. ATP:riboflavin 5'-phosphotransferase (rxn00392), EC 2.7.1.26
   ATP_cytosolic + Riboflavin_cytosolic <=> ADP_cytosolic + FMN_cytosolic  (cytoplasm)

179. ATP:nucleoside-diphosphate phosphatransferase (rxn00409), EC 2.7.4.6
   ATP_cytosolic + CDP_cytosolic <=> ADP_cytosolic + CTP_cytosolic  (cytoplasm)

180. UTP:ammonia ligase(ADP-forming) (rxn00410), EC 6.3.4.2
   ATP_cytosolic + UTP_cytosolic + NH3_cytosolic <=> Phosphate_cytosolic + 2 H_cytosolic + ADP_cytosolic + CTP_cytosolic  (cytoplasm)

181. ATP:thiamin-phosphate phosphotransferase (rxn00438), EC 2.7.4.16
   ATP_cytosolic + Thiamine-phosphate_cytosolic <=> ADP_cytosolic + TPP_cytosolic  (cytoplasm)

182. ATP:nucleoside-diphosphate phosphatransferase (rxn00515), EC 2.7.4.6
   ATP_cytosolic + IDP_cytosolic <=> ADP_cytosolic + ITP_cytosolic  (cytoplasm)

183. ATP:D-fructose-6-phosphate 1-phosphotransferase (rxn00545), EC 2.7.1.11
   ATP_cytosolic + D-fructose-6-phosphate_cytosolic <=> ADP_cytosolic + D-fructose-1-6-bisphosphate_cytosolic  (cytoplasm)

184. ATP:nucleoside-diphosphate phosphatransferase (rxn00839), EC 2.7.4.6
   ATP_cytosolic + dADP_cytosolic <=> ADP_cytosolic + dATP_cytosolic  (cytoplasm)

185. D-AlanineD-Alanine ligase (ADP-forming) (rxn00851_ALAALA), EC 6.3.2.4
   ATP_cytosolic + 2 D-Alanine_cytosolic <=> Phosphate_cytosolic + H_cytosolic + ADP_cytosolic + Ala-Ala_cytosolic  (cytoplasm)

186. ATP:acetate phosphotransferase (rxn00985), EC 2.7.2.1, 2.7.2.15
   ATP_cytosolic + H_cytosolic + Propionate_cytosolic <=> ADP_cytosolic + Propionyl-phosphate_cytosolic  (cytoplasm)

187. ATP:(R)-glycerate 3-phosphotransferase (rxn01102), EC 2.7.1.31
   ATP_cytosolic + Glycerate_cytosolic <=> ADP_cytosolic + 3-Phosphoglycerate_cytosolic  (cytoplasm)

188. 3-Phospho-D-glycerate:NAD+ 2-oxidoreductase (rxn01101_PGCD), EC 1.1.1.95
   3-Phosphoglycerate_cytosolic + NAD_cytosolic => H_cytosolic + NADH_cytosolic + 3-Phosphonooxypyruvate_cytosolic  (cytoplasm)

189. 3-Phosphoserine:2-oxoglutarate aminotransferase (rxn02914_PSERT), EC 2.6.1.52
   L-Glutamate_cytosolic + 3-Phosphonooxypyruvate_cytosolic => 2-Oxoglutarate_cytosolic + phosphoserine_cytosolic  (cytoplasm)

190. L-Aspartate:2-oxoglutarate aminotransferase (rxn00260), EC 2.6.1.1
   2-Oxoglutarate_cytosolic + L-Aspartate_cytosolic <=> L-Glutamate_cytosolic + Oxaloacetate_cytosolic  (cytoplasm)

191. Acetyl-CoA:L-glutamate N-acetyltransferase (rxn00192), EC 2.3.1.1
   Acetyl-CoA_cytosolic + L-Glutamate_cytosolic => H_cytosolic + CoA_cytosolic + N-Acetyl-L-glutamate_cytosolic  (cytoplasm)

192. N2-Acetyl-L-ornithine:L-glutamate N-acetyltransferase (rxn01636), EC 2.3.1.35
   L-Glutamate_cytosolic + N-Acetylornithine_cytosolic <=> N-Acetyl-L-glutamate_cytosolic + Ornithine_cytosolic  (cytoplasm)

193. ATP:N-acetyl-L-glutamate 5-phosphotransferase (rxn01917), EC 2.7.2.8
   ATP_cytosolic + H_cytosolic + N-Acetyl-L-glutamate_cytosolic <=> ADP_cytosolic + n-acetylglutamyl-phosphate_cytosolic  (cytoplasm)

194. N-Acetyl-L-glutamate-5-semialdehyde:NADP+ 5-oxidoreductase (rxn02465), EC 1.2.1.38
   NADPH_cytosolic + n-acetylglutamyl-phosphate_cytosolic => Phosphate_cytosolic + NADP_cytosolic + 2-Acetamido-5-oxopentanoate_cytosolic  (cytoplasm)

195. N2-Acetyl-L-ornithine:2-oxoglutarate aminotransferase (rxn01637), EC 2.6.1.11
   2-Oxoglutarate_cytosolic + N-Acetylornithine_cytosolic <=> L-Glutamate_cytosolic + 2-Acetamido-5-oxopentanoate_cytosolic  (cytoplasm)

196. L-Glutamate racemase (rxn00193), EC 5.1.1.3
   L-Glutamate_cytosolic <=> D-Glutamate_cytosolic  (cytoplasm)

197. D-Alanine:2-oxoglutarate aminotransferase (rxn00849), EC 2.6.1.21
   2-Oxoglutarate_cytosolic + D-Alanine_cytosolic <=> Pyruvate_cytosolic + D-Glutamate_cytosolic  (cytoplasm)

198. UDP-N-acetylmuramoyl-L-alanine:D-glutamate ligase(ADP-forming) (rxn02008), EC 6.3.2.9
   ATP_cytosolic + D-Glutamate_cytosolic + UDP-N-acetylmuramoyl-L-alanine_cytosolic => Phosphate_cytosolic + H_cytosolic + ADP_cytosolic + UDP-N-acetylmuramoyl-L-alanyl-D-glutamate_cytosolic  (cytoplasm)

199. ATP:D-ribulose-5-phosphate 1-phosphotransferase (rxn01111), EC 2.7.1.19
   ATP_cytosolic + D-Ribulose5-phosphate_cytosolic <=> ADP_cytosolic + D-Ribulose-1-5-bisphosphate_cytosolic  (cytoplasm)

200. ATP:AMP phosphotransferase (rxn01127), EC 2.7.4.11, 2.7.4.3
   ATP_cytosolic + dAMP_cytosolic <=> ADP_cytosolic + dADP_cytosolic  (cytoplasm)

201. ATP:D-glucose 6-phosphotransferase (rxn01169), EC 2.7.1.1, 2.7.1.2
   ATP_cytosolic + beta-D-Glucose_cytosolic <=> ADP_cytosolic + beta-D-Glucose-6-phosphate_cytosolic  (cytoplasm)

202. ATP:CMP phosphotransferase (rxn01219), EC 2.7.4.14, 2.7.4.25
   ATP_cytosolic + dCMP_cytosolic <=> ADP_cytosolic + dCDP_cytosolic  (cytoplasm)

203. ATP:Sedoheptulose 7-phosphate 1-phosphotransferase (rxn01343), EC 2.7.1.11
   ATP_cytosolic + Sedoheptulose7-phosphate_cytosolic <=> ADP_cytosolic + Sedoheptulose-1-7-bisphosphate_cytosolic  (cytoplasm)

204. ATP:nucleoside-diphosphate phosphatransferase (rxn01353), EC 2.7.4.6
   ATP_cytosolic + dGDP_cytosolic <=> ADP_cytosolic + dGTP_cytosolic  (cytoplasm) Closed in the default model.

205. ATP:deoxyguanosine 5'-phosphotransferase (rxn01444), EC 2.7.1.113
   ATP_cytosolic + Deoxyguanosine_cytosolic <=> ADP_cytosolic + dGMP_cytosolic  (cytoplasm) Closed in the default model.

206. ATP:D-fructose-1-phosphate 6-phosphotransferase (rxn01492), EC 2.7.1.56
   ATP_cytosolic + D-fructose-1-phosphate_cytosolic <=> ADP_cytosolic + D-fructose-1-6-bisphosphate_cytosolic  (cytoplasm) Closed in the default model.

207. ATP:deoxyadenosine 5'-phosphotransferase (rxn01508), EC 2.7.1.76
   ATP_cytosolic + Deoxyadenosine_cytosolic <=> ADP_cytosolic + dAMP_cytosolic  (cytoplasm)

208. ATP:(d)GMP phosphotransferase (rxn01509), EC 2.7.4.12, 2.7.4.8
   ATP_cytosolic + dGMP_cytosolic <=> ADP_cytosolic + dGDP_cytosolic  (cytoplasm) Closed in the default model.

209. ATP:nucleoside-diphosphate phosphatransferase (rxn01512), EC 2.7.4.6
   ATP_cytosolic + dTDP_cytosolic <=> ADP_cytosolic + TTP_cytosolic  (cytoplasm)

210. ATP:dTMP phosphotransferase (rxn01513), EC 2.7.4.12, 2.7.4.13, 2.7.4.9
   ATP_cytosolic + dTMP_cytosolic <=> ADP_cytosolic + dTDP_cytosolic  (cytoplasm)

211. ATP:nucleoside-diphosphate phosphatransferase (rxn01673), EC 2.7.4.6
   ATP_cytosolic + dCDP_cytosolic <=> ADP_cytosolic + dCTP_cytosolic  (cytoplasm)

212. ATP:nucleoside-diphosphate phosphatransferase (rxn01678), EC 2.7.4.6
   ATP_cytosolic + dUDP_cytosolic <=> ADP_cytosolic + dUTP_cytosolic  (cytoplasm)

213. ATP:shikimate 3-phosphotransferase (rxn01739), EC 2.7.1.71
   ATP_cytosolic + Shikimate_cytosolic <=> ADP_cytosolic + 3-phosphoshikimate_cytosolic  (cytoplasm)

214. ATP:D-tagatose-6-phosphate 1-phosphotransferase (rxn02314), EC 2.7.1.11, 2.7.1.144, 2.7.1.56
   ATP_cytosolic + D-Tagatose-6-phosphate_cytosolic <=> ADP_cytosolic + D-Tagatose-1-6-biphosphate_cytosolic  (cytoplasm)

215. ATP:4-amino-5-hydroxymethyl-2-methylpyrimidine 5-phosphotransferase (rxn02484), EC 2.7.1.49
   ATP_cytosolic + Toxopyrimidine_cytosolic <=> ADP_cytosolic + 4-Amino-5-phosphomethyl-2-methylpyrimidine_cytosolic  (cytoplasm)

216. ATP:4-amino-2-methyl-5-phosphomethylpyrimidine phosphotransferase (rxn03108_PMPK), EC 2.7.4.7
   ATP_cytosolic + 4-Amino-5-phosphomethyl-2-methylpyrimidine_cytosolic => ADP_cytosolic + 4-Amino-2-methyl-5-diphosphomethylpyrimidine_cytosolic  (cytoplasm)

217. 2-Methyl-4-amino-5-hydroxymethylpyrimidine-diphosphate:4-methyl-5- (rxn02305_TMPPP), EC 2.5.1.3
   H_cytosolic + 4-Amino-2-methyl-5-diphosphomethylpyrimidine_cytosolic + 4-Methyl-5-2-phosphoethyl-thiazole_cytosolic => PPi_cytosolic + Thiamine-phosphate_cytosolic  (cytoplasm)

218. CDP-Diacylglycerol synthetase (Ecoli) (DASYN_EC)
   H_cytosolic + 0.02 phosphatidate (E coli) + CTP_cytosolic <=> 0.02 CDPdiacylglycerol (E coli) + PPi_cytosolic  (cytoplasm)

219. Phosphatidylglycerol synthase (Ecoli) (PGSA_EC)
   0.02 CDPdiacylglycerol (E coli) + Glycerol-3-phosphate_cytosolic <=> H_cytosolic + CMP_cytosolic + 0.02 Phosphatidylglycerophosphate (Ecoli)  (cytoplasm)

220. ethanolamine phosphotransferase (Ecoli) (PEPT_EC), EC 2.7.8.1
   H_cytosolic + CMP_cytosolic + 0.02 Phosphatidylethanolamine (made from ps_EC) <=> 0.02 1,2-Diacylglycerol , E coli + CDPethanolamine  (cytoplasm)

221. Diacylglycerol kinase (DAGK_EC)
   ATP_cytosolic + 0.02 1,2-Diacylglycerol , E coli => H_cytosolic + ADP_cytosolic + 0.02 phosphatidate (E coli)  (cytoplasm)

222. ATP:2,3,2',3'-tetrakis(3-hydroxytetradecanoyl)-D-glucosaminyl-beta- (rxn03181), EC 2.7.1.130
   ATP_cytosolic + Lipid-A-disaccharide_cytosolic <=> ADP_cytosolic + Lipid-IVA_cytosolic  (cytoplasm)

223. Adenosyl cobinamide kinase (rxn03536), EC 2.7.1.156
   ATP_cytosolic + Adenosyl-cobinamide_cytosolic <=> H_cytosolic + ADP_cytosolic + Adenosyl-cobinamide-phosphate_cytosolic  (cytoplasm)

224. Adenosyl cobinamide phosphate guanyltransferase (rxn03537), EC 2.7.7.62
   H_cytosolic + GTP_cytosolic + Adenosyl-cobinamide-phosphate_cytosolic <=> PPi_cytosolic + Adenosylcobinamide-GDP_cytosolic  (cytoplasm)

225. Adenosylcobalamin 5'-phosphate synthase (rxn03538), EC 2.7.8.26
   alpha-Ribazole_cytosolic + Adenosylcobinamide-GDP_cytosolic <=> GMP_cytosolic + Calomide_cytosolic  (cytoplasm)

226. cob(I)alamin adenosyltransferase (rxn08194), EC 2.5.1.17
   ATP_cytosolic + Cbl_cytosolic <=> Triphosphate_cytosolic + Calomide_cytosolic  (cytoplasm)

227. dGTP triphosphohydrolase (rxn01352), EC 3.1.5.1
   H2O_cytosolic + dGTP_cytosolic <=> H_cytosolic + Triphosphate_cytosolic + Deoxyguanosine_cytosolic  (cytoplasm)

228. Fatty acid biosynthesis (n-C16:1) (C161SN)
   19 H_cytosolic + Acetoacetyl-ACP_cytosolic + 6 Malonyl-acyl-carrierprotein_cytosolic + 13 NADPH_cytosolic => 7 H2O_cytosolic + 6 ACP_cytosolic + 6 CO2_cytosolic + 13 NADP_cytosolic + Hexadecenoyl-ACP_cytosolic  (cytoplasm)

229. ATP maintenance requirement (ATPM), EC 3.6.1.15, 3.6.1.3, 3.6.1.5
   H2O_cytosolic + ATP_cytosolic => Phosphate_cytosolic + H_cytosolic + ADP_cytosolic  (cytoplasm)

230. ATP: 4-(Cytidine 5'-diphospho)-2-C-methyl-D-erythritol (rxn03908), EC 2.7.1.148
   ATP_cytosolic + 4-cytidine5-diphospho-2-C-methyl-D-erythritol_cytosolic <=> ADP_cytosolic + 2-phospho-4-cytidine5-diphospho-2-C-methyl-D-erythritol_cytosolic  (cytoplasm)

231. 2-Phospho-4-(cytidine 5'-diphospho)-2-C-methyl-D-erythritol (rxn03910_MECDPS), EC 4.6.1.12
   2-phospho-4-cytidine5-diphospho-2-C-methyl-D-erythritol_cytosolic => CMP_cytosolic + 2-C-methyl-D-erythritol2-4-cyclodiphosphate_cytosolic  (cytoplasm)

232. MECDPDH (rxn05293)
   H_cytosolic + NADH_cytosolic + 2-C-methyl-D-erythritol2-4-cyclodiphosphate_cytosolic => H2O_cytosolic + NAD_cytosolic + 1-Hydroxy-2-methyl-2-butenyl-4-diphosphate_cytosolic  (cytoplasm)

233. isopentenyl-diphosphate:NAD(P)+ oxidoreductase (rxn04113), EC 1.17.1.2
   H_cytosolic + NADPH_cytosolic + 1-Hydroxy-2-methyl-2-butenyl-4-diphosphate_cytosolic => H2O_cytosolic + NADP_cytosolic + Isopentenyldiphosphate_cytosolic  (cytoplasm)

234. DNA Synthesis, E coli (ecoli_DNASyn)
   100 H2O_cytosolic + 100 ATP_cytosolic + 25 dATP_cytosolic + 25 dCTP_cytosolic + 25 dGTP_cytosolic + 25 TTP_cytosolic => 100 Phosphate_cytosolic + 100 H_cytosolic + 100 ADP_cytosolic + 100 PPi_cytosolic + DNA, E coli  (cytoplasm)

235. D-glycero-D-manno-heptose 7-phosphate kinase (rxn03918), EC 2.7.1.167
   ATP_cytosolic + D-Glycero-D-manno-heptose7-phosphate_cytosolic <=> ADP_cytosolic + D-Glycero-D-manno-heptose1-7-bisphosphate_cytosolic  (cytoplasm)

236. adenosylcobyric acid:(R)-1-aminopropan-2-yl phosphate ligase (rxn04384), EC 6.3.1.10
   ATP_cytosolic + Adenosylcobyric-acid_cytosolic + R-1-Aminopropan-2-yl-phosphate_cytosolic <=> Phosphate_cytosolic + 2 H_cytosolic + ADP_cytosolic + Adenosyl-cobinamide-phosphate_cytosolic  (cytoplasm)

237. rxn04413, EC 2.7.1.156
   GTP_cytosolic + Adenosyl-cobinamide_cytosolic <=> H_cytosolic + GDP_cytosolic + Adenosyl-cobinamide-phosphate_cytosolic  (cytoplasm)

238. GDP:D-mannose-1-phosphate guanylyltransferase (rxn00640), EC 2.7.7.22
   GDP_cytosolic + D-Mannose1-phosphate_cytosolic <=> Phosphate_cytosolic + H_cytosolic + GDP-mannose_cytosolic  (cytoplasm)

239. Fatty acid biosynthesis (n-C18:1) (C181SN)
   22 H_cytosolic + Acetoacetyl-ACP_cytosolic + 7 Malonyl-acyl-carrierprotein_cytosolic + 15 NADPH_cytosolic => 8 H2O_cytosolic + 7 ACP_cytosolic + 7 CO2_cytosolic + 15 NADP_cytosolic + Octadecenoyl-ACP_cytosolic  (cytoplasm)

240. Phospholipid Synthesis, E Coli (ecoli_phosholipidSyn)
   2 H2O_cytosolic + 0.193 Phosphatidylglycerol (made from pgp_EC <- cdpdag_EC <- pa_EC) + 0.057 Cardiolipin (made from pg_EC) + 0.688 Phosphatidylethanolamine (made from ps_EC) + 0.062 phosphatidylserine (made from cdpdag_EC) => 0.5 Phosphate_cytosolic + Phospholipids, E coli  (cytoplasm)

241. ATP:pyruvate,orthophosphate phosphotransferase (rxn00151), EC 2.7.9.1
   Phosphate_cytosolic + ATP_cytosolic + H_cytosolic + Pyruvate_cytosolic <=> AMP_cytosolic + PPi_cytosolic + Phosphoenolpyruvate_cytosolic  (cytoplasm)

242. ATP:GTP 3'-pyrophosphotransferase (rxn00303), EC 2.7.6.5
   ATP_cytosolic + GTP_cytosolic <=> AMP_cytosolic + Guanosine-5'-triphosphate-3'-diphosphate_cytosolic  (cytoplasm)

243. ATP:thiamin pyrophosphotransferase (rxn00440), EC 2.7.6.2
   ATP_cytosolic + Thiamin_cytosolic <=> AMP_cytosolic + TPP_cytosolic  (cytoplasm)

244. ATP:D-ribose-5-phosphate pyrophosphotransferase (rxn00770), EC 2.7.6.1
   ATP_cytosolic + ribose-5-phosphate_cytosolic <=> AMP_cytosolic + PRPP_cytosolic  (cytoplasm)

245. N6-(1,2-Dicarboxyethyl)AMP AMP-lyase (rxn00800), EC 4.3.2.2
   Adenylosuccinate_cytosolic <=> AMP_cytosolic + Fumarate_cytosolic  (cytoplasm)

246. L-Citrulline:L-aspartate ligase (AMP-forming) (rxn01434), EC 6.3.4.5
   ATP_cytosolic + L-Aspartate_cytosolic + Citrulline_cytosolic <=> AMP_cytosolic + PPi_cytosolic + L-Argininosuccinate_cytosolic  (cytoplasm)

247. ATP:2-amino-4-hydroxy-6-hydroxymethyl-7,8-dihydropteridine (rxn02503), EC 2.7.6.3
   ATP_cytosolic + 6-hydroxymethyl-dihydropterin_cytosolic <=> AMP_cytosolic + 7-8-Dihydropterin-pyrophosphate_cytosolic  (cytoplasm)

248. 2-Amino-4-hydroxy-6-hydroxymethyl-7,8-dihydropteridine- (rxn02201), EC 2.5.1.15
   ABEE_cytosolic + 7-8-Dihydropterin-pyrophosphate_cytosolic => PPi_cytosolic + Dihydropteroate_cytosolic  (cytoplasm)

249. 7,8-dihydropteroate:L-glutamate ligase (ADP-forming) (rxn01603), EC 6.3.2.12, 6.3.2.17
   ATP_cytosolic + L-Glutamate_cytosolic + Dihydropteroate_cytosolic => Phosphate_cytosolic + H_cytosolic + ADP_cytosolic + Dihydrofolate_cytosolic  (cytoplasm)

250. adenosylcobyric acid:(R)-1-aminopropan-2-ol ligase (ADP-forming) (rxn05054), EC 6.3.1.10
   ATP_cytosolic + Adenosylcobyric-acid_cytosolic + 1-Aminopropan-2-ol_cytosolic <=> Phosphate_cytosolic + H_cytosolic + ADP_cytosolic + Adenosyl-cobinamide_cytosolic  (cytoplasm)

251. ATP:cobinamide Cobeta-adenosyltransferase (rxn05029), EC 2.5.1.17
   ATP_cytosolic + Cobinamide_cytosolic <=> Triphosphate_cytosolic + Adenosyl-cobinamide_cytosolic  (cytoplasm)

252. ATP:cob(I)yrinic acid-a,c-diamide Cobeta-adenosyltransferase (rxn03535), EC 2.5.1.17
   ATP_cytosolic + CobIyrinate-diamide_cytosolic <=> Triphosphate_cytosolic + Adenosyl-cobyrinate-diamide_cytosolic  (cytoplasm)

253. adenosylcobyric acid synthase (glutamine-hydrolysing) (rxn03540_ADCOBHEXS), EC 6.3.5.10
   4 H2O_cytosolic + 4 ATP_cytosolic + 4 L-Glutamine_cytosolic + Adenosyl-cobyrinate-diamide_cytosolic => 4 Phosphate_cytosolic + 4 H_cytosolic + 4 ADP_cytosolic + 4 L-Glutamate_cytosolic + Adenosylcobyric-acid_cytosolic  (cytoplasm)

254. Ribonucleotide reductase: ADP (rxn05231), EC 1.17.4.1
   ADP_cytosolic + trdrd_cytosolic => H2O_cytosolic + trdox_cytosolic + dADP_cytosolic  (cytoplasm)

255. guanylate kinase (GMP:dATP) (rxn09562)
   dATP_cytosolic + GMP_cytosolic <=> GDP_cytosolic + dADP_cytosolic  (cytoplasm)

256. Ribonucleotide reductase: GDP (rxn05233), EC 1.17.4.1
   GDP_cytosolic + trdrd_cytosolic => H2O_cytosolic + trdox_cytosolic + dGDP_cytosolic  (cytoplasm)

257. Protein Synthesis, E coli (ecoli_ProtSyn)
   2000 H2O_cytosolic + 103 L-Alanyl-tRNA + 59 L-Arginyl-tRNA + 48 Asn-tRNA(Asn) + 48 L-Aspartyl-tRNA(Asp) + 18 L-Cysteinyl-tRNA(Cys) + 53 Gln-tRNA(Gln) + 53 L-Glutamyl-tRNA-Glu_cytosolic + 53 Glycyl-tRNA(Gly) + 19 L-Histidyl-tRNA(His) + 58 L-Isoleucyl-tRNA(Ile) + 90 L-Leucyl-tRNA + 69 L-Lysine-tRNA (Lys) + 31 L-Methionyl-tRNA + 37 L-Phenylalanyl-tRNA(Phe) + 44 L-Prolyl-tRNA(Pro) + 43 L-Seryl-tRNA(Ser) + 51 L-Threonyl-tRNA(Thr) + 11 L-Tryptophanyl-tRNA(Trp) + 28 L-Tyrosyl-tRNA(Tyr) + 85 L-Valyl-tRNA(Val) + 2000 GTP_cytosolic => 2000 Phosphate_cytosolic + 3001 H_cytosolic + Protein, E coli + 2000 GDP_cytosolic + 103 tRNA(Ala) + 59 tRNA(Arg) + 48 tRNA(Asn) + 48 tRNA(Asp) + 18 tRNA(Cys) + 53 tRNA(Gln) + 53 tRNA-Glu_cytosolic + 53 tRNA(Gly) + 19 tRNA(His) + 58 tRNA(Ile) + 90 tRNA(Leu) + 69 tRNA(Lys) + 31 tRNA(Met) + 37 tRNA(Phe) + 44 tRNA(Pro) + 43 tRNA(Ser) + 51 tRNA(Thr) + 11 tRNA(Trp) + 28 tRNA(Tyr) + 85 tRNA(Val)  (cytoplasm)

258. Fe(II) Oxidation via Fe(II) Oxidase (Yamanaka 1991) (Fe2_Oxidation)
   4 H_cytosolic [cytoplasm] + O2_cytosolic [cytoplasm] + 4 Fe2_extracellular [extracellular] => 2 H2O_cytosolic [cytoplasm] + 4 fe3_extracellular [extracellular]

259. Pyrite (FeS2) Spontaneous Dissolution (anaerobic) (Pyrite_anaerobic_diss)
   14 fe3_extracellular + pyrite + 8 H2O_extracellular => 15 Fe2_extracellular + 2 Sulfate_extracellular + 16 H_extracellular  (extracellular)

260. iron (II) transport via ABC system (rxn05555)
   H2O_cytosolic [cytoplasm] + ATP_cytosolic [cytoplasm] + Fe2_extracellular [extracellular] => Phosphate_cytosolic [cytoplasm] + H_cytosolic [cytoplasm] + ADP_cytosolic [cytoplasm] + Fe2_cytosolic [cytoplasm]

261. biotin-carboxyl-carrier-protein:carbon-dioxide ligase (ADP-forming) (rxn06672), EC 6.3.4.14
   ATP_cytosolic + H2CO3_cytosolic + Holo-carboxylase_cytosolic <=> Phosphate_cytosolic + H_cytosolic + ADP_cytosolic + Carboxybiotin-carboxyl-carrier-protein_cytosolic  (cytoplasm)

262. diacylglycerol kinase (n-C12:0) (rxn08294), EC 2.7.1.107
   ATP_cytosolic + 1-2-Diacyl-sn-glycerol-didodecanoyl_cytosolic <=> ADP_cytosolic + 1-2-didodecanoyl-sn-glycerol-3-phosphate_cytosolic  (cytoplasm)

263. diacylglycerol kinase (n-C14:0) (rxn08295), EC 2.7.1.107
   ATP_cytosolic + 1-2-Diacyl-sn-glycerol-ditetradecanoyl_cytosolic <=> ADP_cytosolic + 1-2-ditetradecanoyl-sn-glycerol-3-phosphate_cytosolic  (cytoplasm)

264. diacylglycerol kinase (n-C14:1) (rxn08296), EC 2.7.1.107
   ATP_cytosolic + 1-2-Diacyl-sn-glycerol-ditetradec-7-enoyl_cytosolic <=> ADP_cytosolic + 1-2-ditetradec-7-enoyl-sn-glycerol-3-phosphate_cytosolic  (cytoplasm)

265. diacylglycerol kinase (n-C16:0) (rxn08297), EC 2.7.1.107
   ATP_cytosolic + 1-2-Diacyl-sn-glycerol-dihexadecanoyl_cytosolic <=> ADP_cytosolic + 1-2-dihexadecanoyl-sn-glycerol-3-phosphate_cytosolic  (cytoplasm)

266. diacylglycerol kinase (n-C16:1) (rxn08298), EC 2.7.1.107
   ATP_cytosolic + 1-2-Diacyl-sn-glycerol-dihexadec-9-enoyl_cytosolic <=> ADP_cytosolic + 1-2-dihexadec-9-enoyl-sn-glycerol-3-phosphate_cytosolic  (cytoplasm)

267. diacylglycerol kinase (n-C18:0) (rxn08299), EC 2.7.1.107
   ATP_cytosolic + 1-2-Diacyl-sn-glycerol-dioctadecanoyl_cytosolic <=> ADP_cytosolic + 1-2-dioctadecanoyl-sn-glycerol-3-phosphate_cytosolic  (cytoplasm)

268. diacylglycerol kinase (n-C18:1) (rxn08300), EC 2.7.1.107
   ATP_cytosolic + 1-2-Diacyl-sn-glycerol-dioctadec-11-enoyl_cytosolic <=> ADP_cytosolic + 1-2-dioctadec-11-enoyl-sn-glycerol-3-phosphate_cytosolic  (cytoplasm)

269. glycogen synthase (ADPGlc) (rxn08615), EC 2.4.1.21
   ADPglucose_cytosolic + glycogenn-1_cytosolic <=> ADP_cytosolic + Glycogen_cytosolic  (cytoplasm)

270. LPS heptose kinase I (LPS core synthesis) (rxn08708)
   ATP_cytosolic + heptosyl-heptosyl-kdo2-lipidA_cytosolic <=> ADP_cytosolic + phospho-heptosyl-heptosyl-kdo2-lipidA_cytosolic  (cytoplasm)

271. LPS heptose kinase II (LPS core synthesis) (rxn08709)
   ATP_cytosolic + heptosyl-phospho-heptosyl-heptosyl-kdo2-lipidA_cytosolic <=> ADP_cytosolic + phospho-heptosyl-phospho-heptosyl-heptosyl-kdo2-lipidA_cytosolic  (cytoplasm)

272. heptosyltransferase I (LPS core synthesis) (rxn08710), EC 2.4.-.-
   ADP-L-glycero-D-manno-heptose_cytosolic + kdo2-lipid-a_cytosolic <=> ADP_cytosolic + heptosyl-kdo2-lipidA_cytosolic  (cytoplasm)

273. heptosyltransferase II (LPS core synthesis) (rxn08711), EC 2.-.-.-
   ADP-L-glycero-D-manno-heptose_cytosolic + heptosyl-kdo2-lipidA_cytosolic <=> ADP_cytosolic + heptosyl-heptosyl-kdo2-lipidA_cytosolic  (cytoplasm)

274. heptosyltransferase III (LPS core synthesis) (rxn08712)
   ADP-L-glycero-D-manno-heptose_cytosolic + phospho-heptosyl-heptosyl-kdo2-lipidA_cytosolic <=> ADP_cytosolic + heptosyl-phospho-heptosyl-heptosyl-kdo2-lipidA_cytosolic  (cytoplasm)

275. heptosyltransferase IV (LPS core synthesis) (rxn08713)
   ADP-L-glycero-D-manno-heptose_cytosolic + glucosyl-glucosyl-galactosyl-glucosyl-inner-core-oligosaccharide-lipid-A_cytosolic <=> ADP_cytosolic + core-oligosaccharide-lipid-A_cytosolic  (cytoplasm)

276. ATP synthase (four protons for one ATP) (rxn10042_ATPS4), EC 3.6.3.14, 7.1.2.2
   Phosphate_cytosolic [cytoplasm] + ADP_cytosolic [cytoplasm] + 4 H_extracellular [extracellular] => H2O_cytosolic [cytoplasm] + ATP_cytosolic [cytoplasm] + 3 H_cytosolic [cytoplasm]

277. RNA Synthesis, E coli (ecoli_RNASyn)
   100 H2O_cytosolic + 126 ATP_cytosolic + 20 CTP_cytosolic + 32 GTP_cytosolic + 22 UTP_cytosolic => 100 Phosphate_cytosolic + 100 H_cytosolic + 100 ADP_cytosolic + 100 PPi_cytosolic + RNA, E coli  (cytoplasm)

278. adenylate kinase (Inorganic triphosphate) (rxn10052)
   AMP_cytosolic + H_cytosolic + Triphosphate_cytosolic <=> ADP_cytosolic + PPi_cytosolic  (cytoplasm)

279. isoheptadecanoyl-Diacylglycerol kinase (rxn10253), EC 2.7.1.107
   ATP_cytosolic + 1-2-Diisoheptadecanoyl-sn-glycerol_cytosolic <=> ADP_cytosolic + 1-2-diisoheptadecanoyl-sn-glycerol-3-phosphate_cytosolic  (cytoplasm)

280. isoheptadecanoyl-phosphatidate cytidylyltransferase (rxn10220), EC 2.7.7.41
   CTP_cytosolic + 1-2-diisoheptadecanoyl-sn-glycerol-3-phosphate_cytosolic <=> PPi_cytosolic + CDP-1-2-diisoheptadecanoylglycerol_cytosolic  (cytoplasm)

281. isoheptadecanoyl-CDPdiacylglycerol-serine O-phosphatidyltransferase (rxn10226), EC 2.7.8.8
   L-Serine_cytosolic + CDP-1-2-diisoheptadecanoylglycerol_cytosolic => H_cytosolic + CMP_cytosolic + Diisoheptadecanoylphosphatidylserine_cytosolic  (cytoplasm)

282. Phosphatidylserine syntase (Ecoli) (PSSA_EC)
   0.02 CDPdiacylglycerol (E coli) + L-Serine_cytosolic <=> H_cytosolic + CMP_cytosolic + 0.02 phosphatidylserine (made from cdpdag_EC)  (cytoplasm)

283. Cytidine-5'-monophosphate phosphohydrolase (rxn00363), EC 3.1.3.5, 3.1.3.91
   H2O_cytosolic + CMP_cytosolic => Phosphate_cytosolic + H_cytosolic + Cytidine_cytosolic  (cytoplasm)

284. ITP:cytidine 5'-phosphotransferase (rxn00707), EC 2.7.1.48
   Cytidine_cytosolic + ITP_cytosolic <=> CMP_cytosolic + IDP_cytosolic  (cytoplasm)

285. 3-deoxy-D-manno-octulosonic acid transferase (rxn03182), EC 2.4.99.12
   CMP-KDO_cytosolic + Lipid-IVA_cytosolic <=> CMP_cytosolic + KDO-lipid-IVA_cytosolic  (cytoplasm)

286. 3-deoxy-D-manno-octulosonic acid transferase (rxn03439), EC 2.4.99.13
   CMP-KDO_cytosolic + KDO-lipid-IVA_cytosolic <=> CMP_cytosolic + kdo2-lipid-iva_cytosolic  (cytoplasm)

287. 3-deoxy-D-manno-octulosonic acid transferase III (LPS core biosynthesis) (rxn08954)
   CMP-KDO_cytosolic + phospho-heptosyl-phospho-heptosyl-heptosyl-kdo2-lipidA_cytosolic <=> CMP_cytosolic + kdo-phospho-heptosyl-phospho-heptosyl-heptosyl-kdo2-lipidA_cytosolic  (cytoplasm)

288. isoheptadecanoyl-CDPdiacylglycerol:sn-glycerol-3-phosphate 3-phosphatidyltransferase (rxn10259), EC 2.7.8.5
   Glycerol-3-phosphate_cytosolic + CDP-1-2-diisoheptadecanoylglycerol_cytosolic <=> CMP_cytosolic + Diisoheptadecanoylphosphatidylglycerophosphate_cytosolic  (cytoplasm)

289. isoheptadecanoyl-Phosphatidylglycerophosphate phosphohydrolase (rxn10265), EC 3.1.3.27
   H2O_cytosolic + Diisoheptadecanoylphosphatidylglycerophosphate_cytosolic => Phosphate_cytosolic + H_cytosolic + Diisoheptadecanoylphosphatidylglycerol_cytosolic  (cytoplasm)

290. Nitrous Oxide to Nitrogen via ferrocytochrome (N2O_N2_ferri_ferro_cytochrome)
   2 H_cytosolic + 2 Cytochrome-c2_cytosolic + Nitrous-oxide_cytosolic => H2O_cytosolic + 2 Cytochrome-c3_cytosolic + N2_cytosolic  (cytoplasm)

291. Nitric Oxide to Nitrous Oxide via ferrocytochome (NO_N2O_ferri_ferro_cytochrom)
   2 H_cytosolic + 2 Cytochrome-c2_cytosolic + 2 NO_cytosolic <=> H2O_cytosolic + Nitrous-oxide_cytosolic + 2 Cytochrome-c3_cytosolic  (cytoplasm)

292. Ferrocytochrome-c:hydrogen-peroxide oxidoreductase (EC 1.11.1.5) (rxn00014)
   2 H_cytosolic + 2 Cytochrome-c2_cytosolic + H2O2_cytosolic <=> 2 H2O_cytosolic + 2 Cytochrome-c3_cytosolic  (cytoplasm)

293. Ferrocytochrome-c:oxygen oxidoreductase (rxn00567), EC 1.7.2.1
   H2O_cytosolic + Cytochrome-c3_cytosolic + NO_cytosolic <=> 2 H_cytosolic + Cytochrome-c2_cytosolic + Nitrite_cytosolic  (cytoplasm)

294. Ferrocytochrome-c oxygen oxidoreductase Irreversible (rxn00058_Irreversible), EC 1.7.2.1, 1.9.3.1
   4 H_cytosolic + O2_cytosolic + 4 Cytochrome-c2_cytosolic => 2 H2O_cytosolic + 4 Cytochrome-c3_cytosolic  (cytoplasm)

295. cytochrome-c oxidase (H+/e- = 2) (rxn10043), EC 1.9.3.1
   6 H_cytosolic [cytoplasm] + 0.5 O2_cytosolic [cytoplasm] + 2 Cytochrome-c2_cytosolic [cytoplasm] <=> H2O_cytosolic [cytoplasm] + 2 Cytochrome-c3_cytosolic [cytoplasm] + 4 H_extracellular [extracellular]

296. Thiosulfate Cytochrome c Redox (Thiosulfate_cytochromc_redox)
   8 Cytochrome-c3_cytosolic [cytoplasm] + 5 H2O_extracellular [extracellular] + Thiosulfate (extracellular) [extracellular] <=> 8 Cytochrome-c2_cytosolic [cytoplasm] + 2 Sulfate_extracellular [extracellular] + 10 H_extracellular [extracellular]

297. Sulfide Cytochrome c Redox (Sulfide_cytochromc_redox)
   3 H2O_cytosolic [cytoplasm] + 4 Cytochrome-c3_cytosolic [cytoplasm] + Hydrogen sulfide (periplasm) [periplasm] <=> 7 H_cytosolic [cytoplasm] + 4 Cytochrome-c2_cytosolic [cytoplasm] + Sulfite (periplasm) [periplasm]

298. tetrathionate reductase (tttntR)
   2 Cytochrome-c3_cytosolic [cytoplasm] + 2 Thiosulfate (extracellular) [extracellular] <=> 2 Cytochrome-c2_cytosolic [cytoplasm] + tetrathionate (extracellular) [extracellular]

299. cytochrome-c reductase (ubiquinol8: 2 protons translocated) (CYOR2u8)
   2 Cytochrome-c2_cytosolic [cytoplasm] + 2 H_extracellular [extracellular] + Ubiquinone-8_cytosolic [cytoplasm] <=> 2 Cytochrome-c3_cytosolic [cytoplasm] + Ubiquinol-8_cytosolic [cytoplasm]

300. sulfate oxidase (SOX) (tsulo)
   Cytochrome-c3_cytosolic [cytoplasm] + Sulfite (periplasm) [periplasm] => Cytochrome-c2_cytosolic [cytoplasm] + Sulfate (periplasm) [periplasm]

301. so4exchange (so4ex)
   Sulfate_extracellular [extracellular] + H_extracellular [extracellular] <=> H_cytosolic [cytoplasm] + Sulfate (periplasm) [periplasm]